The Consensus Genome-Scale Metabolic Model of Yeast (hongzhonglu/digital_cell_course): Transport [c, e]
Organism: Saccharomyces cerevisiae S288C
208 reactions and 93 genes.

- ATP [cytoplasm] + H2O [cytoplasm] => ADP [cytoplasm] + H+ [extracellular] + phosphate [cytoplasm]. ATPase, cytosolic (EC 3.6.1.5, 3.6.3.6), encoded by (PMP1 and PMP2 and PMA1) or (PMP1 and PMP2 and PMA2) or YND1. PMID 10409709.
- (R,R)-2,3-butanediol [cytoplasm] <=> (R,R)-2,3-butanediol [extracellular]. (R,R)-butanediol transport, no gene assigned. PMID 10938079.
- 2-methylbutyl acetate [cytoplasm] => 2-methylbutyl acetate [extracellular]. 2-methylbutyl transport, no gene assigned. PMID 10653746.
- 5-formyltetrahydrofolic acid [extracellular] <=> 5-formyltetrahydrofolic acid [cytoplasm]. 5-formyltetrahydrofolic acid transport, no gene assigned. PMID 8573145.
- ethyl acetate [cytoplasm] => ethyl acetate [extracellular]. acetic ester transport, no gene assigned. PMID 10653746.
- adenine [extracellular] + H+ [extracellular] => adenine [cytoplasm] + H+ [cytoplasm]. adenine transport, encoded by FCY2 or FCY21 or FCY22.
- ammonium [extracellular] <=> ammonium [cytoplasm]. ammonia transport, encoded by ATO3 or MEP1 or MEP2 or MEP3. PMID 12966084.
- biotin [extracellular] + H+ [extracellular] => biotin [cytoplasm] + H+ [cytoplasm]. biotin uptake, encoded by VHT1.
- cytosine [extracellular] + H+ [extracellular] => cytosine [cytoplasm] + H+ [cytoplasm]. cytosine transport, encoded by FCY2 or FCY21 or FCY22 or TPN1.
- folate [extracellular] <=> folate [cytoplasm]. folic acid transport, no gene assigned. PMID 15215118.
- D-glucose [extracellular] => D-glucose [cytoplasm]. glucose transport, encoded by HXT15 or MPH2 or HXT7 or HXT6 or HXT3 or STL1 or HXT13 or HXT10 or HXT4 or HXT1 or HXT5 or HXT8 or HXT9 or HXT16 or MPH3 or GAL2 or HXT2 or HXT17 or HXT11 or CIN10. PMID 10618490.
- H+ [extracellular] + L-glycine [extracellular] <=> H+ [cytoplasm] + L-glycine [cytoplasm]. glycine transport, encoded by AGP1 or GAP1 or TAT2 or PUT4 or DIP5. PMID 9573211.
- guanine [extracellular] + H+ [extracellular] <=> guanine [cytoplasm] + H+ [cytoplasm]. guanine transport, encoded by FCY2 or FCY21 or FCY22.
- H+ [extracellular] + myo-inositol [extracellular] => H+ [cytoplasm] + myo-inositol [cytoplasm]. inositol transport, encoded by ITR1 or ITR2.
- iron(2+) [extracellular] => iron(2+) [cytoplasm]. iron (II) transport, encoded by FET4 or FET3. PMID 9115232.
- isoamyl acetate [cytoplasm] => isoamyl acetate [extracellular]. isoamyl acetate transport, no gene assigned. PMID 10653746.
- isobutyl acetate [cytoplasm] => isobutyl acetate [extracellular]. isobutyl acetate transport, no gene assigned. PMID 10653746.
- H+ [extracellular] + L-alanine [extracellular] <=> H+ [cytoplasm] + L-alanine [cytoplasm]. L-alanine transport, encoded by AGP1 or GAP1 or PUT4 or DIP5. PMID 7495881, 9489675.
- H+ [extracellular] + L-arginine [extracellular] <=> H+ [cytoplasm] + L-arginine [cytoplasm]. L-arganine transport, encoded by CAN1 or GAP1 or ALP1.
- H+ [extracellular] + L-asparagine [extracellular] <=> H+ [cytoplasm] + L-asparagine [cytoplasm]. L-asparagine transport, encoded by AGP1 or GNP1 or GAP1 or DIP5. PMID 8660458.
- H+ [extracellular] + L-aspartate [extracellular] <=> H+ [cytoplasm] + L-aspartate [cytoplasm]. L-aspartate transport, encoded by AGP3 or GAP1 or DIP5.
- H+ [extracellular] + L-cysteine [extracellular] <=> H+ [cytoplasm] + L-cysteine [cytoplasm]. L-cystine transport, encoded by BAP2 or TAT1 or AGP1 or BAP3 or GNP1 or GAP1 or TAT2. PMID 9573211.
- H+ [extracellular] + L-glutamate [extracellular] <=> H+ [cytoplasm] + L-glutamate [cytoplasm]. L-glutamate transport, encoded by AGP1 or AGP3 or GAP1 or DIP5.
- H+ [extracellular] + L-glutamine [extracellular] <=> H+ [cytoplasm] + L-glutamine [cytoplasm]. L-glutamine transport, encoded by AGP1 or GNP1 or GAP1 or DIP5.
- H+ [extracellular] + L-histidine [extracellular] <=> H+ [cytoplasm] + L-histidine [cytoplasm]. L-histidine transport, encoded by TAT1 or HIP1 or GAP1.
- H+ [extracellular] + L-isoleucine [extracellular] <=> H+ [cytoplasm] + L-isoleucine [cytoplasm]. L-isoleucine transport, encoded by BAP2 or TAT1 or AGP1 or BAP3 or GAP1.
- H+ [extracellular] + L-leucine [extracellular] <=> H+ [cytoplasm] + L-leucine [cytoplasm]. L-leucine transport, encoded by BAP2 or TAT1 or AGP1 or BAP3 or GNP1 or GAP1.
- H+ [extracellular] + L-lysine [extracellular] <=> H+ [cytoplasm] + L-lysine [cytoplasm]. L-lysine transport, encoded by GAP1 or LYP1.
- H+ [extracellular] + L-methionine [extracellular] <=> H+ [cytoplasm] + L-methionine [cytoplasm]. L-methionine transport, encoded by BAP2 or AGP1 or BAP3 or GNP1 or MUP1 or MUP3 or GAP1.
- H+ [extracellular] + L-phenylalanine [extracellular] <=> H+ [cytoplasm] + L-phenylalanine [cytoplasm]. L-phenylalanine transport, encoded by BAP2 or AGP1 or BAP3 or GAP1 or TAT2.
- H+ [extracellular] + L-proline [extracellular] <=> H+ [cytoplasm] + L-proline [cytoplasm]. L-proline transport, encoded by GAP1 or PUT4.
- H+ [extracellular] + L-serine [extracellular] <=> H+ [cytoplasm] + L-serine [cytoplasm]. L-serine transport, encoded by AGP1 or GNP1 or AGP3 or GAP1 or DIP5 or TMS1.
- H+ [extracellular] + L-threonine [extracellular] <=> H+ [cytoplasm] + L-threonine [cytoplasm]. L-threonine transport, encoded by AGP1 or GNP1 or GAP1. PMID 9489675.
- H+ [extracellular] + L-tryptophan [extracellular] <=> H+ [cytoplasm] + L-tryptophan [cytoplasm]. L-tryptophan transport, encoded by BAP2 or TAT1 or BAP3 or GAP1 or TAT2. PMID 9573211.
- H+ [extracellular] + L-tyrosine [extracellular] <=> H+ [cytoplasm] + L-tyrosine [cytoplasm]. L-tyrosine transport, encoded by BAP2 or TAT1 or AGP1 or BAP3 or GAP1 or TAT2.
- H+ [extracellular] + L-valine [extracellular] <=> H+ [cytoplasm] + L-valine [cytoplasm]. L-valine transport, encoded by BAP2 or TAT1 or AGP1 or BAP3 or GAP1.
- nicotinate [extracellular] <=> nicotinate [cytoplasm]. nicotinate transport, encoded by TNA1. PMID 10869563.
- H+ [extracellular] + ornithine [extracellular] <=> H+ [cytoplasm] + ornithine [cytoplasm]. orntithine transport, encoded by GAP1.
- phenethyl acetate [cytoplasm] => phenethyl acetate [extracellular]. phenethyl acetate transport, no gene assigned. PMID 10653746.
- H+ [extracellular] + phosphate [extracellular] <=> H+ [cytoplasm] + phosphate [cytoplasm]. phosphate transport, encoded by PHO89 or PHO87 or PHO90 or PHO84 or PHO91.
- H+ [extracellular] + potassium [extracellular] <=> H+ [cytoplasm] + potassium [cytoplasm]. potassium transport, encoded by NHX1 or TRK1. PMID 3043197.
- H+ [cytoplasm] + putrescine [extracellular] <=> H+ [extracellular] + putrescine [cytoplasm]. putrescine transport, encoded by TPO1 or TPO4. PMID 9920864.
- H+ [extracellular] + pyridoxine [extracellular] <=> H+ [cytoplasm] + pyridoxine [cytoplasm]. pyridoxine symport, encoded by TPN1. PMID 12649274.
- H+ [extracellular] + S-adenosyl-L-methionine [extracellular] => H+ [cytoplasm] + S-adenosyl-L-methionine [cytoplasm]. S-adenosyl-L-methionine transport, encoded by SAM3.
- H+ [extracellular] + S-methyl-L-methionine [extracellular] => H+ [cytoplasm] + S-methyl-L-methionine [cytoplasm]. S-methylmethionine permease, encoded by MMP1.
- H+ [extracellular] + sodium [cytoplasm] <=> H+ [cytoplasm] + sodium [extracellular]. sodium proton antiporter, encoded by NHX1 or NHA1.
- H+ [cytoplasm] + spermidine [extracellular] <=> H+ [extracellular] + spermidine [cytoplasm]. spermidine transport, encoded by AGP2 or DUR3 or GAP1 or TPO1 or TPO4 or SAM3. PMID 17218313, 9920864.
- H+ [cytoplasm] + spermine [extracellular] <=> H+ [extracellular] + spermine [cytoplasm]. spermine transport, encoded by TPO2 or TPO1 or TPO4 or TPO3. PMID 9920864.
- sulphate [extracellular] => sulphate [cytoplasm]. sulfate uniport, encoded by SUL1 or SUL2.
- taurine [cytoplasm] <=> taurine [extracellular]. taurine transport, no gene assigned. PMID 8293962.
- H+ [extracellular] + thiamine [extracellular] => H+ [cytoplasm] + thiamine [cytoplasm]. thiamine transport, encoded by THI7 or NRT1 or THI72. MetaNetX ID curated (PR #220)
- 2 H+ [extracellular] + urea [extracellular] <=> 2 H+ [cytoplasm] + urea [cytoplasm]. urea transport, encoded by DUR3.
- H+ [extracellular] + uridine [extracellular] => H+ [cytoplasm] + uridine [cytoplasm]. uridine transport, encoded by FUI1. PMID 10827169.
- H2O [extracellular] <=> H2O [cytoplasm]. water diffusion, encoded by AQY2 or AQY1. PMID 9765289.
- 2-isopropylmalate [cytoplasm] <=> 2-isopropylmalate [extracellular]. 2-isopropylmalate transport, no gene assigned.
- 2-methylbutanol [cytoplasm] <=> 2-methylbutanol [extracellular]. 2-methyl-1-butanol transport, no gene assigned.
- 2-methylbutanal [cytoplasm] <=> 2-methylbutanal [extracellular]. 2-methylbutanal transport, no gene assigned.
- isobutyraldehyde [cytoplasm] <=> isobutyraldehyde [extracellular]. 2-methylpropanal transport, no gene assigned.
- 2-phenylethanol [extracellular] <=> 2-phenylethanol [cytoplasm]. 2-phenylethanol transport, no gene assigned.
- (S)-3-methyl-2-oxopentanoate [extracellular] <=> (S)-3-methyl-2-oxopentanoate [cytoplasm]. 3-methyl-oxopentanoate trasport, no gene assigned.
- 3-methylbutanal [cytoplasm] <=> 3-methylbutanal [extracellular]. 3-methylbutanal transport, no gene assigned. MetaNetX ID curated (PR #220)
- 4-aminobenzoate [cytoplasm] <=> 4-aminobenzoate [extracellular]. 4-aminobenzoate transport, no gene assigned.
- 7,8-diaminononanoate [extracellular] <=> 7,8-diaminononanoate [cytoplasm]. 7,8-diaminononanoate transport, no gene assigned.
- acetaldehyde [extracellular] <=> acetaldehyde [cytoplasm]. acetaldehyde transport, no gene assigned.
- citrate [extracellular] <=> citrate [cytoplasm]. citrate transport, no gene assigned.
- carbon dioxide [cytoplasm] <=> carbon dioxide [extracellular]. CO2 transport, no gene assigned.
- alpha-D-glucosamine 6-phosphate [extracellular] <=> alpha-D-glucosamine 6-phosphate [cytoplasm]. D-glucosamine 6-phosphate uniport, no gene assigned.
- 2'-deoxyadenosine [extracellular] => 2'-deoxyadenosine [cytoplasm]. deoxyadenosine transport, no gene assigned.
- deoxycytidine [extracellular] => deoxycytidine [cytoplasm]. deoxycytidine transport, no gene assigned.
- 2'-deoxyguanosine [extracellular] => 2'-deoxyguanosine [cytoplasm]. deoxyguanosine transport, no gene assigned.
- 2'-deoxyinosine [extracellular] => 2'-deoxyinosine [cytoplasm]. deoxyinosine transport, no gene assigned.
- 2'-deoxyuridine [extracellular] => 2'-deoxyuridine [cytoplasm]. deoxyuridine transport, encoded by FUI1.
- dTTP [extracellular] <=> dTTP [cytoplasm]. dTTP uniport, no gene assigned.
- ethanol [cytoplasm] <=> ethanol [extracellular]. ethanol transport, no gene assigned.
- myristate [extracellular] <=> myristate [cytoplasm]. myristate (n-C14:0) transport, no gene assigned.
- fumarate [extracellular] <=> fumarate [cytoplasm]. formate transport, no gene assigned.
- glycolaldehyde [extracellular] <=> glycolaldehyde [cytoplasm]. glycoaldehyde transport, no gene assigned.
- guanosine [extracellular] => guanosine [cytoplasm]. guanosine transport, no gene assigned.
- H+ [extracellular] => H+ [cytoplasm]. H+ diffusion, no gene assigned.
- hypoxanthine [extracellular] <=> hypoxanthine [cytoplasm]. hypoxanthine transport, no gene assigned.
- indol-3-ylacetaldehyde [cytoplasm] <=> indol-3-ylacetaldehyde [extracellular]. indole-3-acetaldehyde transport, no gene assigned.
- inosine [extracellular] => inosine [cytoplasm]. inosine transport, no gene assigned.
- isoamylol [cytoplasm] <=> isoamylol [extracellular]. isoamyl alcohol transport, no gene assigned.
- isobutanol [cytoplasm] <=> isobutanol [extracellular]. isobutyl alcohol transport, no gene assigned.
- L-arabinitol [extracellular] <=> L-arabinitol [cytoplasm]. L-arabinitol transport, no gene assigned.
- L-homoserine [extracellular] <=> L-homoserine [cytoplasm]. L-homoserine transport, no gene assigned.
- (S)-malate [extracellular] <=> (S)-malate [cytoplasm]. L-malate transport, no gene assigned.
- (S)-malate [extracellular] + 2-oxoglutarate [cytoplasm] <=> (S)-malate [cytoplasm] + 2-oxoglutarate [extracellular]. alpha-ketoglutarate/malate transporter, no gene assigned.
- 2-oxoglutarate [extracellular] <=> 2-oxoglutarate [cytoplasm]. 2-oxoglutarate transport, no gene assigned.
- NMN [extracellular] => NMN [cytoplasm]. NMN transport, no gene assigned.
- oxygen [extracellular] <=> oxygen [cytoplasm]. O2 transport, no gene assigned.
- oxaloacetate [cytoplasm] <=> oxaloacetate [extracellular]. oxaloacetate transport, no gene assigned.
- adenosine 3',5'-bismonophosphate [extracellular] <=> adenosine 3',5'-bismonophosphate [cytoplasm]. PAP uniport, no gene assigned.
- phenylacetaldehyde [cytoplasm] <=> phenylacetaldehyde [extracellular]. phenylacetaldehyde transport, no gene assigned.
- succinate [extracellular] <=> succinate [cytoplasm]. succinate transport, no gene assigned.
- thymidine [extracellular] <=> thymidine [cytoplasm]. thymidine transport, no gene assigned.
- tryptophol [cytoplasm] <=> tryptophol [extracellular]. tryptophol transport, no gene assigned.
- 9H-xanthine [extracellular] <=> 9H-xanthine [cytoplasm]. xanthine transport, no gene assigned.
- xanthosine [extracellular] => xanthosine [cytoplasm]. xanthosine transport, no gene assigned.
- 14-demethyllanosterol [extracellular] <=> 14-demethyllanosterol [cytoplasm]. 14-demethyllanosterol transport, no gene assigned.
- ergosta-5,7,22,24(28)-tetraen-3beta-ol [extracellular] <=> ergosta-5,7,22,24(28)-tetraen-3beta-ol [cytoplasm]. ergosta-5,7,22,24(28)-tetraen-3beta-ol transport, no gene assigned.
- octanoate [extracellular] <=> octanoate [cytoplasm]. octanoate (n-C8:0) transport, no gene assigned.
- decanoate [extracellular] <=> decanoate [cytoplasm]. decanoate (n-C10:0) transport, no gene assigned.
- ATP [cytoplasm] + H2O [cytoplasm] + sodium [cytoplasm] => ADP [cytoplasm] + H+ [cytoplasm] + phosphate [cytoplasm] + sodium [extracellular]. Sodium transport ATPase 5 (EC 3.6.3.7), encoded by ENA5 or ENA2 or ENA1. added after new annotation (PR #142)
- ATP [cytoplasm] + H2O [cytoplasm] + sterols [extracellular] <=> ADP [cytoplasm] + H+ [cytoplasm] + phosphate [cytoplasm] + sterols [cytoplasm]. Broad-range acid phosphatase DET1 (EC 3.1.3.-) (Decreased ergosterol transport protein 1), encoded by DET1 or YOL075C. added after new annotation (PR #142)
- glycerol 2-phosphate(2-) [extracellular] <=> glycerol 2-phosphate(2-) [cytoplasm]. glycerol 2-phosphate(2-) transport, no gene assigned. added after the Biolog update (PR #149); bigg:GLYC2Ptex;glycerol 2-phosphate(2-)_P Source | MetaNetX ID curated (PR #220)
- H+ [extracellular] + O-phospho-L-threonine [extracellular] <=> H+ [cytoplasm] + O-phospho-L-threonine [cytoplasm]. L-Threonine phosphate transport in via proton symport, no gene assigned. added after the Biolog update (PR #149); seed:rxn11407;O-phospho-L-threonine_P Source
- H+ [extracellular] + guanosine 2'-monophosphate [extracellular] <=> H+ [cytoplasm] + guanosine 2'-monophosphate [cytoplasm]. Guanosine transport via proton symport, no gene assigned. added after the Biolog update (PR #149); guanosine 2'-monophosphate_P Source
- H+ [extracellular] + 3'-GMP [extracellular] <=> H+ [cytoplasm] + 3'-GMP [cytoplasm]. Guanosine transport via proton symport(for 3'-GMP), no gene assigned. added after the Biolog update (PR #149); 3'-GMP_P Source
- H+ [extracellular] + 2-phosphoglycolate [extracellular] <=> H+ [cytoplasm] + 2-phosphoglycolate [cytoplasm]. 2-Phosphoglycolate transport in/out via proton symport, no gene assigned. added after the Biolog update (PR #149); seed:rxn05473;2-phosphoglycolate_P Source
- cysteamine S-phosphate [extracellular] <=> cysteamine S-phosphate [cytoplasm]. cysteamine S-phosphate transport via proton symport, no gene assigned. added after the Biolog update (PR #149); cysteamine S-phosphate_P Source
- H+ [extracellular] + 2-aminobutanoate [extracellular] <=> H+ [cytoplasm] + 2-aminobutanoate [cytoplasm]. 2-aminobutyrate transport, no gene assigned. added after the Biolog update (PR #149); 2-aminobutanoate_N Source
- H+ [extracellular] + uridine 2'-phosphate [extracellular] <=> H+ [cytoplasm] + uridine 2'-phosphate [cytoplasm]. Uridine 2'-phosphate transport in via proton symport, no gene assigned. added after the Biolog update (PR #149); seed:rxn11403;uridine 2'-phosphate_P Source
- H+ [extracellular] + 3'-UMP [extracellular] <=> H+ [cytoplasm] + 3'-UMP [cytoplasm]. 3'-UMP transport in via proton symport, no gene assigned. added after the Biolog update (PR #149); seed:rxn05480;3'-UMP_P Source
- H+ [extracellular] + Gly-Met [extracellular] <=> H+ [cytoplasm] + Gly-Met [cytoplasm]. Gly-Met transport via proton symport, encoded by DAL5 or PTR2. added after the Biolog update (PR #149); seed:rxn12552;Gly-Met_N Source
- H+ [extracellular] + N-phosphocreatine [extracellular] <=> H+ [cytoplasm] + N-phosphocreatine [cytoplasm]. N-phosphocreatine transport, no gene assigned. added after the Biolog update (PR #149); N-phosphocreatine_P Source
- H+ [extracellular] + creatinine [extracellular] <=> H+ [cytoplasm] + creatinine [cytoplasm]. creatinine transport, no gene assigned. added after the Biolog update (PR #149); N-phosphocreatine_P Source
- H+ [extracellular] + N(omega)-phospho-L-arginine [extracellular] <=> H+ [cytoplasm] + N(omega)-phospho-L-arginine [cytoplasm]. L-arginine phosphate transport in/out via proton symport, no gene assigned. added after the Biolog update (PR #149); seed:rxn05502;N(omega)-phospho-L-arginine_P Source
- H+ [extracellular] + triphosphate [extracellular] <=> H+ [cytoplasm] + triphosphate [cytoplasm]. Tripolyphosphate transport in via proton symport, no gene assigned. added after the Biolog update (PR #149); seed:rxn05717;triphosphate_P Source
- H+ [extracellular] + cytidine 2'-phosphate [extracellular] <=> H+ [cytoplasm] + cytidine 2'-phosphate [cytoplasm]. Cytidine- 2'- Monophosphate transport in via proton symport, no gene assigned. added after the Biolog update (PR #149); seed:rxn05724;cytidine 2'-phosphate_P Source
- H+ [extracellular] + 2',3'-cyclic UMP [extracellular] <=> H+ [cytoplasm] + 2',3'-cyclic UMP [cytoplasm]. 2',3'-Cyclic UMP transport in via proton symport, no gene assigned. added after the Biolog update (PR #149); seed:rxn11402;2',3'-cyclic UMP_P Source
- H+ [extracellular] + 3-sulfino-L-alanine [extracellular] <=> H+ [cytoplasm] + 3-sulfino-L-alanine [cytoplasm]. 3-Sulfino-L-alanine transport via proton antiport, no gene assigned. added after the Biolog update (PR #149); seed:rxn12567;3-sulfino-L-alanine_S Source
- 3'-AMP [extracellular] <=> 3'-AMP [cytoplasm]. 3AMP transport via diffusion (extracellular to periplasm), no gene assigned. added after the Biolog update (PR #149); seed:rxn07973;3'-AMP_P Source
- H+ [extracellular] + 6-O-alpha-D-glucopyranosyl-D-fructofuranose [extracellular] <=> H+ [cytoplasm] + 6-O-alpha-D-glucopyranosyl-D-fructofuranose [cytoplasm]. Palatinose transport in via proton symport, no gene assigned. added after the Biolog update (PR #149); seed:rxn05629;6-O-alpha-D-glucopyranosyl-D-fructofuranose_C Source
- H+ [extracellular] + N-acetyl-L-cysteine [extracellular] <=> H+ [cytoplasm] + N-acetyl-L-cysteine [cytoplasm]. Acetylcysteine transport via proton symport, no gene assigned. added after the Biolog update (PR #149); seed:rxn12528;N-acetyl-L-cysteine_S Source
- tetrathionate [extracellular] <=> tetrathionate [cytoplasm]. etrathionate transport via diffusion, no gene assigned. added after the Biolog update (PR #149); bigg:TETtex;tetrathionate_S Source
- H+ [extracellular] + 5-dehydro-D-gluconate [extracellular] <=> H+ [cytoplasm] + 5-dehydro-D-gluconate [cytoplasm]. 5-Dehydro-D-gluconate transport via proton symport, no gene assigned. added after the Biolog update (PR #149); rhea:28819;5-dehydro-D-gluconate_C Source
- H+ [extracellular] + Ala-Asp [extracellular] <=> H+ [cytoplasm] + Ala-Asp [cytoplasm]. ala-L-asp-L transport via proton symport, encoded by DAL5 or PTR2. added after the Biolog update (PR #149); seed:rxn12628;Ala-Asp_N Source
- H+ [extracellular] + 2',3'-cyclic CMP [extracellular] <=> H+ [cytoplasm] + 2',3'-cyclic CMP [cytoplasm]. 2',3'-Cyclic CMP transport in via proton symport, no gene assigned. added after the Biolog update (PR #149); seed:rxn11401;2',3'-cyclic CMP_P Source
- methanol [cytoplasm] => methanol [extracellular]. Methanol diffusion, no gene assigned. added after the Biolog update (PR #149); rhea:34871;methyl alpha-D-glucopyranoside_C Source
- H+ [extracellular] + methyl alpha-D-glucopyranoside [extracellular] <=> H+ [cytoplasm] + methyl alpha-D-glucopyranoside [cytoplasm]. alpha-Methyl-D-glucoside transport via proton symport, no gene assigned. added after the Biolog update (PR #149); seed:rxn12524;methyl alpha-D-glucopyranoside_C Source | MetaNetX ID curated (PR #220)
- H+ [extracellular] + Ala-Gln [extracellular] <=> H+ [cytoplasm] + Ala-Gln [cytoplasm]. Ala-Gln transport via proton symport, encoded by DAL5 or PTR2. added after the Biolog update (PR #149); seed:rxn12568;Ala-Gln_N Source
- H+ [extracellular] + Ala-Thr [extracellular] <=> H+ [cytoplasm] + Ala-Thr [cytoplasm]. Ala-Thr transport via proton symport (extracellular to cytosol), encoded by DAL5 or PTR2. added after the Biolog update (PR #149); Ala-Thr_N Source
- H+ [extracellular] + Gly-Asn [extracellular] <=> H+ [cytoplasm] + Gly-Asn [cytoplasm]. Gly-Asn transport via proton symport (extracellular to cytosol), encoded by DAL5 or PTR2. added after the Biolog update (PR #149); Gly-Asn_N Source
- glycerol 1-phosphate [extracellular] <=> glycerol 1-phosphate [cytoplasm]. glycerol 1-phosphate transport, no gene assigned. added after the Biolog update (PR #149); glycerol 1-phosphate_P Source
- H+ [extracellular] + O-phosphonatooxy-D-serine(2-) [extracellular] <=> H+ [cytoplasm] + O-phosphonatooxy-D-serine(2-) [cytoplasm]. D-O-Phosphoserine transport in/out via proton symport, no gene assigned. added after the Biolog update (PR #149); seed:rxn05639;O-phosphonatooxy-D-serine(2-)_P Source
- H+ [extracellular] + Ala-Glu [extracellular] <=> H+ [cytoplasm] + Ala-Glu [cytoplasm]. L-alanyl-L-glutamate transport in via proton symport, encoded by DAL5 or PTR2. added after the Biolog update (PR #149); rhea:35131;Ala-Glu_N Source
- H+ [extracellular] + L-cysteate [extracellular] <=> H+ [cytoplasm] + L-cysteate [cytoplasm]. L-Cysteate transport via proton symport, no gene assigned. added after the Biolog update (PR #149); seed:rxn12602;L-cysteate_S Source
- H+ [extracellular] + 2-hydroxyethane-1-sulfonate [extracellular] <=> H+ [cytoplasm] + 2-hydroxyethane-1-sulfonate [cytoplasm]. 2-Hydroxyethanesulfonate transport via proton symport, no gene assigned. added after the Biolog update (PR #149); seed:rxn12535;2-hydroxyethane-1-sulfonate_S Source
- H+ [extracellular] + 3-oxalomalate(3-) [extracellular] <=> H+ [cytoplasm] + 3-oxalomalate(3-) [cytoplasm]. 3-Oxalomalate transport via proton symport, no gene assigned. added after the Biolog update (PR #149); seed:rxn12545;3-oxalomalate(3-)_C Source
- H+ [extracellular] + Gly-Gln [extracellular] <=> H+ [cytoplasm] + Gly-Gln [cytoplasm]. Gly-Gln transport via proton symport, encoded by DAL5 or PTR2. added after the Biolog update (PR #149); seed:rxn12555;Gly-Gln_N Source
- H+ [extracellular] + N(alpha)-acetyl-L-methionine [extracellular] <=> H+ [cytoplasm] + N(alpha)-acetyl-L-methionine [cytoplasm]. N-Acetylmethionine transport via proton symport, no gene assigned. added after the Biolog update (PR #149); seed:rxn12570;N(alpha)-acetyl-L-methionine_S Source
- H+ [extracellular] + O(4)-phospho-L-tyrosine [extracellular] <=> H+ [cytoplasm] + O(4)-phospho-L-tyrosine [cytoplasm]. Phosphotyrosine transport via proton symport, no gene assigned. added after the Biolog update (PR #149); seed:rxn12580;O(4)-phospho-L-tyrosine_P Source
- H+ [extracellular] + Ala-His [extracellular] <=> H+ [cytoplasm] + Ala-His [cytoplasm]. Ala-His transport via proton symport, encoded by DAL5 or PTR2. added after the Biolog update (PR #149); seed:rxn12594;Ala-His_N Source
- thymidine 3'-monophosphate [extracellular] <=> thymidine 3'-monophosphate [cytoplasm]. thymidine 3-monophosphate transport, no gene assigned. added after the Biolog update (PR #149); thymidine 3'-monophosphate_P Source
- thymidine 5'-monophosphate [extracellular] <=> thymidine 5'-monophosphate [cytoplasm]. thymidine 5-monophosphate transport, no gene assigned. added after the Biolog update (PR #149); thymidine 5'-monophosphate_P Source
- H+ [extracellular] + Gly-Glu [extracellular] <=> H+ [cytoplasm] + Gly-Glu [cytoplasm]. Gly-Glu transport via proton symport (extracellular to cytosol), encoded by DAL5 or PTR2. added after the Biolog update (PR #149); Gly-Glu_N Source
- 2',3'-cyclic GMP [extracellular] <=> 2',3'-cyclic GMP [cytoplasm]. 23cGMP transport via diffusion (extracellular to periplasm), no gene assigned. added after the Biolog update (PR #149); seed:rxn07927;2',3'-cyclic GMP_P Source
- H+ [extracellular] + 2-phospho-D-glyceric acid [extracellular] <=> 2-phospho-D-glyceric acid [cytoplasm] + H+ [cytoplasm]. D-Glycerate 2-phosphate transport in/out via proton symport, no gene assigned. added after the Biolog update (PR #149); seed:rxn05474;2-phospho-D-glyceric acid_P Source
- H+ [extracellular] + 3-phosphonato-D-glycerate(3-) [extracellular] <=> 3-phosphonato-D-glycerate(3-) [cytoplasm] + H+ [cytoplasm]. 3-Phospho-D-glycerate transport in/out via proton symport, no gene assigned. added after the Biolog update (PR #149); seed:rxn05479;3-phosphonato-D-glycerate(3-)_P Source
- D-glucose 1-phosphate [extracellular] <=> D-glucose 1-phosphate [cytoplasm]. D-glucose 1-phosphate transport via diffusion, no gene assigned. added after the Biolog update (PR #149); seed:rxn08545;D-glucose 1-phosphate_P Source
- carbamoyl phosphate [extracellular] <=> carbamoyl phosphate [cytoplasm]. carbamoyl phosphate nuclear transport via diffusion, no gene assigned. added after the Biolog update (PR #149); seed:rxn09823;carbamoyl phosphate_P Source
- H+ [extracellular] + Met-Ala [extracellular] <=> H+ [cytoplasm] + Met-Ala [cytoplasm]. Met-Ala transport via proton symport (extracellular to cytosol), encoded by DAL5 or PTR2. added after the Biolog update (PR #149); Met-Ala_N Source
- H+ [extracellular] + 3-phospho-serine [extracellular] <=> 3-phospho-serine [cytoplasm] + H+ [cytoplasm]. O-Phospho-L-serine transport in via proton symport, no gene assigned. added after the Biolog update (PR #149); seed:rxn05640;3-phospho-serine_P Source
- H+ [extracellular] + GMP [extracellular] <=> GMP [cytoplasm] + H+ [cytoplasm]. GMP transport via proton symport, no gene assigned. added after the Biolog update (PR #149); seed:rxn05471;GMP_P Source
- myo-inositol hexakisphosphate [extracellular] <=> myo-inositol hexakisphosphate [cytoplasm]. myo-inositol phosphate transport via diffusion (extracellular to periplasm), no gene assigned. added after the Biolog update (PR #149); seed:rxn08925;myo-inositol hexakisphosphate_P Source
- D-glucose 6-phosphate [extracellular] <=> D-glucose 6-phosphate [cytoplasm]. D-glucose 6-phosphate transport, no gene assigned. added after the Biolog update (PR #149); bigg:G6Ptex;D-glucose 6-phosphate_P Source | MetaNetX ID curated (PR #220)
- UMP [extracellular] <=> UMP [cytoplasm]. UMP transport, no gene assigned. added after the Biolog update (PR #149); rhea:27926;UMP_P Source
- H+ [extracellular] + phosphoenolpyruvate [extracellular] <=> H+ [cytoplasm] + phosphoenolpyruvate [cytoplasm]. Phosphoenolpyruvate transport in via proton symport, no gene assigned. added after the Biolog update (PR #149); seed:rxn05630;phosphoenolpyruvate_P Source
- D-mannose 6-phosphate [extracellular] <=> D-mannose 6-phosphate [cytoplasm]. Mannose 6-phosphate transport via diffusion (extracellular to periplasm), no gene assigned. added after the Biolog update (PR #149); seed:rxn08880;D-mannose 6-phosphate_P Source
- H+ [extracellular] + O-phosphoethanolamine [extracellular] <=> H+ [cytoplasm] + O-phosphoethanolamine [cytoplasm]. O-Phosphoryl-Ethanolamine transport in via proton symport, encoded by DNF2. added after the Biolog update (PR #149); seed:rxn05716;O-phosphoethanolamine_P Source
- H+ [extracellular] + 6-phospho-D-gluconate [extracellular] <=> 6-phospho-D-gluconate [cytoplasm] + H+ [cytoplasm]. 6-Phospho-D-gluconate transport in/out via proton symport, no gene assigned. added after the Biolog update (PR #149); seed:rxn05482;6-phospho-D-gluconate_P Source
- H+ [extracellular] + D-mannose 1-phosphate [extracellular] <=> D-mannose 1-phosphate [cytoplasm] + H+ [cytoplasm]. MAN1P transport in/out via proton symport, no gene assigned. added after the Biolog update (PR #149); seed:rxn05609;D-mannose 1-phosphate_P Source
- 2 H+ [extracellular] + diphosphate [extracellular] <=> diphosphate [cytoplasm] + 2 H+ [cytoplasm]. Pyrophosphate transport in via proton symport, no gene assigned. added after the Biolog update (PR #149); seed:rxn11395;diphosphate_P Source
- choline phosphate [extracellular] <=> choline phosphate [cytoplasm]. Choline phosphate intracellular transport, no gene assigned. added after the Biolog update (PR #149); choline phosphate_P Source
- thiosulfate [extracellular] <=> thiosulfate [cytoplasm]. thiosulfate transport, no gene assigned. added after the Biolog update (PR #149); rhea:32807;thiosulfate_S Source
- H+ [extracellular] + AMP [extracellular] <=> AMP [cytoplasm] + H+ [cytoplasm]. AMP transport in/out via proton symport, no gene assigned. added after the Biolog update (PR #149); seed:rxn05497;AMP_P Source
- 2',3'-cyclic AMP [extracellular] <=> 2',3'-cyclic AMP [cytoplasm]. 23cAMP transport via diffusion (extracellular to periplasm), no gene assigned. added after the Biolog update (PR #149); seed:rxn07925;2',3'-cyclic AMP_P Source
- H+ [extracellular] + adenosine 2'-phosphate [extracellular] <=> adenosine 2'-phosphate [cytoplasm] + H+ [cytoplasm]. Adenosine- 2'-Monophosphate transport in via proton symport, no gene assigned. added after the Biolog update (PR #149); seed:rxn05721;CMP_P Source
- H+ [extracellular] + CMP [extracellular] <=> CMP [cytoplasm] + H+ [cytoplasm]. CMP transport in/out via proton symport, no gene assigned. added after the Biolog update (PR #149); seed:rxn05525;CMP_P Source
- D-Glucosamine [extracellular] <=> D-Glucosamine [cytoplasm]. D-glucosamine transport via diffusion (extracellular to periplasm), no gene assigned. added after the Biolog update (PR #149); seed:rxn08593;D-Glucosamine_C Source
- H+ [extracellular] + L-citrulline [extracellular] <=> H+ [cytoplasm] + L-citrulline [cytoplasm]. L-Citrulline transport in via proton symport, encoded by GAP1. added after the Biolog update (PR #149); seed:rxn05674;L-citrulline_N Source
- glycerone [extracellular] <=> glycerone [cytoplasm]. Dihydroxyacetone transport via facilitated diffusion, no gene assigned. added after the Biolog update (PR #149); seed:rxn05532;glycerone_C Source
- H+ [extracellular] + Ala-Leu [extracellular] <=> H+ [cytoplasm] + Ala-Leu [cytoplasm]. Ala-Leu transport via proton symport (extracellular to cytosol), encoded by DAL5 or PTR2. added after the Biolog update (PR #149); Ala-Leu_N Source
- H+ [extracellular] + Ala-Gly [extracellular] <=> H+ [cytoplasm] + Ala-Gly [cytoplasm]. L-alanylglycine transport via proton antiport, encoded by DAL5 or PTR2. added after the Biolog update (PR #149); seed:rxn12625;Ala-Gly_N Source
- N-acetyl-L-glutamate [extracellular] <=> N-acetyl-L-glutamate [cytoplasm]. N-acetyl-L-glutamate transport, no gene assigned. added after the Biolog update (PR #149); N-acetyl-L-glutamate_N Source
- H+ [extracellular] + lipoamide [extracellular] <=> H+ [cytoplasm] + lipoamide [cytoplasm]. Lipoamide transport via proton symport, no gene assigned. added after the Biolog update (PR #149); seed:rxn12577;lipoamide_S Source
- L-Methionine S-oxide [extracellular] <=> L-Methionine S-oxide [cytoplasm]. L-methionine S-oxide transport via diffusion (extracellular), no gene assigned. added after the Biolog update (PR #149); seed:rxn08915;L-Methionine S-oxide_S Source
- H+ [extracellular] + cysteamine [extracellular] <=> H+ [cytoplasm] + cysteamine [cytoplasm]. Cysteamine transport via proton antiport, no gene assigned. added after the Biolog update (PR #149); seed:rxn12622;cysteamine S-phosphate_P Source
- H+ [extracellular] + Ca(2+) [extracellular] <=> H+ [cytoplasm] + Ca(2+) [cytoplasm]. Ca(2+) transport, encoded by SMF1. added for BiomassUpdate (PR #174)
- chloride [extracellular] <=> chloride [cytoplasm]. chloride transport, encoded by BOR1. added for BiomassUpdate (PR #174)
- H+ [extracellular] + Cu2(+) [extracellular] <=> H+ [cytoplasm] + Cu2(+) [cytoplasm]. Cu2(+) transport, encoded by SMF1. added for BiomassUpdate (PR #174)
- H+ [extracellular] + Mn(2+) [extracellular] <=> H+ [cytoplasm] + Mn(2+) [cytoplasm]. Mn(2+) transport, encoded by ALR1. added for BiomassUpdate (PR #174)
- H+ [extracellular] + Zn(2+) [extracellular] <=> H+ [cytoplasm] + Zn(2+) [cytoplasm]. Zn(2+) transport, encoded by ZRT1 or ZRT2. added for BiomassUpdate (PR #174)
- H+ [extracellular] + Mg(2+) [extracellular] <=> H+ [cytoplasm] + Mg(2+) [cytoplasm]. Mg(2+) transport, encoded by HIP1 or ALR1. added for BiomassUpdate (PR #174)
- ethyl hexanoate [cytoplasm] <=> ethyl hexanoate [extracellular]. ethyl hexanoate transport, no gene assigned. added for FA ester pathways (PR #190)
- ethyl octanoate [cytoplasm] <=> ethyl octanoate [extracellular]. ethyl octanoate transport, no gene assigned. added for FA ester pathways (PR #190)
- ethyl butanoate [cytoplasm] <=> ethyl butanoate [extracellular]. ethyl butanoate transport, no gene assigned. added for FA ester pathways (PR #190)
- hexyl acetate [cytoplasm] => hexyl acetate [extracellular]. hexyl acetate transport, no gene assigned. added for FA ester pathways (PR #190)
- ethyl decanoate [cytoplasm] => ethyl decanoate [extracellular]. ethyl decanoate transport, no gene assigned. added for FA ester pathways (PR #190)
- propanal [cytoplasm] <=> propanal [extracellular]. propanal transport, cytosol, no gene assigned. added for FA ester pathways (PR #190)
- propanol [cytoplasm] <=> propanol [extracellular]. 1-propyl alcohol transport, cytosol, no gene assigned. added for FA ester pathways (PR #190)
- methional [cytoplasm] <=> methional [extracellular]. methional transport, cytosol, no gene assigned. added for FA ester pathways (PR #190)
- methionol [cytoplasm] <=> methionol [extracellular]. methionol transport, cytosol, no gene assigned. added for FA ester pathways (PR #190)
- (4-hydroxyphenyl)acetaldehyde [cytoplasm] <=> (4-hydroxyphenyl)acetaldehyde [extracellular]. (4-hydroxyphenyl)acetaldehyde transport, cytosol, no gene assigned. added for FA ester pathways (PR #190)
- tyrosol [cytoplasm] <=> tyrosol [extracellular]. tyrosol transport, cytosol, no gene assigned. added for FA ester pathways (PR #190)
- tyrosyl acetate [cytoplasm] => tyrosyl acetate [extracellular]. tyrosyl acetate transport, no gene assigned. added for FA ester pathways (PR #190)
- methionyl acetate [cytoplasm] => methionyl acetate [extracellular]. methionyl acetate transport, no gene assigned. added for FA ester pathways (PR #190)
- propyl acetate [cytoplasm] => propyl acetate [extracellular]. propyl acetate transport, no gene assigned. added for FA ester pathways (PR #190)
- ethyl (2S)-lactate [cytoplasm] <=> ethyl (2S)-lactate [extracellular]. ethyl-(2S)-lactate transport, no gene assigned. Volatile esters and polyphosphate curation (PR #337)
- ethyl (2R)-lactate [cytoplasm] <=> ethyl (2R)-lactate [extracellular]. ethyl-(2R)-lactate transport, no gene assigned. Volatile esters and polyphosphate curation (PR #337)
- diethyl succinate [cytoplasm] <=> diethyl succinate [extracellular]. diethyl-succinate transport, no gene assigned. Volatile esters and polyphosphate curation (PR #337)
- monoethyl succinate [cytoplasm] <=> monoethyl succinate [extracellular]. monoethyl-succinate transport, no gene assigned. Volatile esters and polyphosphate curation (PR #337)
- ethyl benzoate [cytoplasm] <=> ethyl benzoate [extracellular]. ethyl-benzoate transport, no gene assigned. Volatile esters and polyphosphate curation (PR #337)
- ethyl pyruvate [cytoplasm] <=> ethyl pyruvate [extracellular]. ethyl-pyruvate transport, no gene assigned. Volatile esters and polyphosphate curation (PR #337)
- benzyl acetate [cytoplasm] <=> benzyl acetate [extracellular]. benzyl-acetate transport, no gene assigned. Volatile esters and polyphosphate curation (PR #337)
- ethyl isobutyrate [cytoplasm] <=> ethyl isobutyrate [extracellular]. ethyl-isobutyrate transport, no gene assigned. Volatile esters and polyphosphate curation (PR #337)
- ethyl 2-methylbutyrate [cytoplasm] <=> ethyl 2-methylbutyrate [extracellular]. ethyl-2-methylbutyrate transport, no gene assigned. Volatile esters and polyphosphate curation (PR #337)

Genes: PMP1, PMP2, PMA1, PMA2, YND1, FCY2, FCY21, FCY22, ATO3, MEP1, MEP2, MEP3, VHT1, TPN1, HXT15, MPH2, HXT7, HXT6, HXT3, STL1, HXT13, HXT10, HXT4, HXT1, HXT5, HXT8, HXT9, HXT16, MPH3, GAL2, HXT2, HXT17, HXT11, CIN10, AGP1, GAP1, TAT2, PUT4, DIP5, ITR1, ITR2, FET4, FET3, CAN1, ALP1, GNP1, AGP3, BAP2, TAT1, BAP3, HIP1, LYP1, MUP1, MUP3, TMS1, TNA1, PHO89, PHO87, PHO90, PHO84, PHO91, NHX1, TRK1, TPO1, TPO4, SAM3, MMP1, NHA1, AGP2, DUR3, TPO2, TPO3, SUL1, SUL2, THI7, NRT1, THI72, FUI1, AQY2, AQY1, ENA5, ENA2, ENA1, DET1, YOL075C, DAL5, PTR2, DNF2, SMF1, BOR1, ALR1, ZRT1, ZRT2